One subsystem of Gut microbiome atlas model msp_0313, a genome-scale metabolic model of Veillonella parvula (metagenomic species pangenome msp_0313): 4 reactions.
The model file names no subsystems; reactions are grouped by the subsystem or pathway that their identifiers have in BiGG, VMH, KEGG or MetaCyc, so a group may be only a fragment of its pathway.

1. L-Aspartate 1-carboxy-lyase, EC 4.1.1.11, 4.1.1.15
   L-Aspartate + H+ => CO2 + beta-Alanine  (cytosol)

2. (R)-Pantoate:beta-alanine ligase (AMP-forming), EC 6.3.2.1
   ATP + beta-Alanine + Pantoate => PPi + AMP + PAN  (cytosol)

3. beta-Aminopropion aldehyde:NAD+ oxidoreductase, EC 1.2.1.3
   H2O + NAD + 3-Aminopropanal => NADH + 2 H+ + beta-Alanine  (cytosol)

4. 3-Hydroxypropionyl-CoA hydro-lyase, EC 4.2.1.17
   3-Hydroxypropanoyl-CoA <=> H2O + Acrylyl-CoA  (cytosol)

Subsystem: beta-Alanine metabolism